One subsystem of AGORA2 Salmonella enterica subsp enterica serovar Enteritidis str CVM N202, a genome-scale metabolic model of Salmonella enterica subsp enterica serovar Enteritidis str CVM N202, version 2.01: 18 reactions and 17 genes.

- L-aspartate + H2O + O2 => Hydrogen peroxide + Ammonium + Oxaloacetate in the cytosol. L-aspartate oxidase (EC 1.4.3.16), encoded by SEEEN202_RS39700.
- L-aspartate + Fumarate => H+ + Iminoaspartate + Succinate in the cytosol. L-aspartate oxidase (EC 1.4.3.16), no gene assigned.
- Dihydroxyacetone phosphate + Iminoaspartate => 2 H2O + phosphate + quinolinate(2-) in the cytosol. quinolinate synthase (EC 4.1.99.-), encoded by 925127.3.3386.peg.
- 2 H+ + 5-Phospho-alpha-D-ribose 1-diphosphate + quinolinate(2-) => CO2 + Nicotinate D-ribonucleotide + Diphosphate in the cytosol. Nicotinate-Nucleotide Diphosphorylase (Carboxylating) (EC 2.4.2.19), encoded by 925127.3.3493.peg.
- ATP + H+ + Nicotinate D-ribonucleotide => Deamino-NAD+ + Diphosphate in the cytosol. Nicotinate-Nucleotide Adenylyltransferase (EC 2.7.7.1, 2.7.7.18), encoded by 925127.3.4623.peg.
- ATP + Deamino-NAD+ + Ammonium => AMP + H+ + NAD+ + Diphosphate in the cytosol. NAD synthase (nh3) (EC 6.3.1.5, 6.3.5.1), encoded by 925127.3.685.peg.
- 5,6-Dimethylbenzimidazole + Nicotinate D-ribonucleotide => N1-(5-Phospho-alpha-D-ribosyl)-5,6-dimethylbenzimidazole + H+ + Nicotinate in the cytosol. Nicotinate-nucleotide dimethylbenzimidazole phosphoribosyltransferase (EC 2.4.2.21), encoded by SEEEN202_RS39195.
- H+ + Nicotinate + 5-Phospho-alpha-D-ribose 1-diphosphate => Nicotinate D-ribonucleotide + Diphosphate in the cytosol. NAPRTase (EC 2.4.2.11), encoded by SEEEN202_RS41035.
- H2O + Nicotinate D-ribonucleotide => Nicotinate D-ribonucleoside + phosphate in the cytosol. Nicotinate D-Ribonucleotide Phosphohydrolase (EC 3.1.3.-, 3.1.3.5), encoded by SEEEN202_RS43235 or SEEEN202_RS42830.
- H+ + Nicotinate + alpha-D-Ribose 1-phosphate <=> Nicotinate D-ribonucleoside + phosphate in the cytosol. nucleotide phosphatase (EC 2.4.2.1), encoded by SEEEN202_RS43525.
- L-aspartate + O2 => Hydrogen peroxide + H+ + Iminoaspartate in the cytosol. L-aspartate oxidase (EC 1.4.3.16), encoded by 925127.3.3370.peg.
- ATP + NAD+ => ADP + H+ + NADP+ in the cytosol. NAD Kinase (EC 2.7.1.23), encoded by SEEEN202_RS34960.
- dTTP + NAD+ => dTDP + H+ + NADP+ in the cytosol. NAD kinase (dTTP) (EC 2.7.1.23), encoded by SEEEN202_RS34960.
- ATP + H+ + NMN => NAD+ + Diphosphate in the cytosol. nicotinamide-nucleotide adenylyltransferase (EC 2.7.7.1, 2.7.7.18), encoded by SEEEN202_RS43495.
- ADP + H+ + NMN => ATP + N-Ribosylnicotinamide in the cytosol. NMN phosphatase (EC 3.1.3.2), encoded by SEEEN202_RS43495.
- phosphate + N-Ribosylnicotinamide <=> H+ + Nicotinamide + alpha-D-Ribose 1-phosphate in the cytosol. Purine-Nucleoside Phosphorylase (EC 2.4.2.-, 2.4.2.1), encoded by SEEEN202_RS43525.
- H2O + Nicotinamide => Nicotinate + Ammonium in the cytosol. nicotinamidase (EC 3.5.1.19), encoded by SEEEN202_RS27355.
- NAD+ + NADPH <=> NADH + NADP+ in the cytosol. NAD(P) transhydrogenase (B-specific) (EC 1.6.1.1), encoded by SEEEN202_RS42945 or SEEEN202_RS26125 or SEEEN202_RS26120.

Subsystem: NAD metabolism